One subsystem of modelKMX_Hemoglobin (edkerk/pcSecYeastSpecies), a genome-scale metabolic model of an organism or community that the file does not name: 21465 reactions and 269 genes (part 44 of 97).
The model file names no subsystems; reactions are grouped by the subsystem or pathway that their identifiers have in BiGG, VMH, KEGG or MetaCyc, so a group may be only a fragment of its pathway.

7831. KLMA_10788_Survaliancecplx formation of misfoled protein_Yos9p_Hrd1p_Hrd3p
   8 Ubiquitin for Transfer [cytoplasm] + KLMA_10788_misf_G5 [endoplasmic reticulum] => 8 Ubiquitin [cytoplasm] + KLMA 10788 misf G6 [cytoplasm]

7832. KLMA 10788 mature LDSV Arf1p Sec3p Sec5p Sec6p Sec8p Sec10p Sec15p Exo70p Exo84p Sec4p Chc1p Clc1p
   H2O [cytoplasm] + GTP [cytoplasm] + KLMA 10788 mature[Golgi] [Golgi] => H+ [cytoplasm] + phosphate [cytoplasm] + GDP [cytoplasm] + KLMA_10788_folding [cell envelope]

7833. r_1709_complex_formation
   KLMA_10788_folding [cell envelope] => r 1709 complex [cytoplasm]

7834. KLMA_10789_Post_translation_PSTA_sec_BIP_NEFS_complex
   15 ATP [cytoplasm] + 15 H2O [cytoplasm] + KLMA 10789 translocate 3 [cytoplasm] => 15 H+ [cytoplasm] + 15 ADP [cytoplasm] + 15 phosphate [cytoplasm] + KLMA_10789 [endoplasmic reticulum]

7835. KLMA_10789_Survaliancecplx formation of misfoled protein_Yos9p_Hrd1p_Hrd3p
   8 Ubiquitin for Transfer [cytoplasm] + KLMA_10789_misf_G5 [endoplasmic reticulum] => 8 Ubiquitin [cytoplasm] + KLMA 10789 misf G6 [cytoplasm]

7836. KLMA 10789 mature LDSV Arf1p Sec3p Sec5p Sec6p Sec8p Sec10p Sec15p Exo70p Exo84p Sec4p Chc1p Clc1p
   H2O [cytoplasm] + GTP [cytoplasm] + KLMA 10789 mature[Golgi] [Golgi] => H+ [cytoplasm] + phosphate [cytoplasm] + GDP [cytoplasm] + KLMA_10789_folding [cell envelope]

7837. r_1415_6_fwd_complex_formation
   KLMA_10789_folding [cell envelope] => r 1415 6 fwd complex [cytoplasm]

7838. r_1415_6_rvs_complex_formation
   KLMA_10789_folding [cell envelope] => r 1415 6 rvs complex [cytoplasm]

7839. r_1425_3_fwd_complex_formation
   KLMA_10789_folding [cell envelope] => r 1425 3 fwd complex [cytoplasm]

7840. r_1425_3_rvs_complex_formation
   KLMA_10789_folding [cell envelope] => r 1425 3 rvs complex [cytoplasm]

7841. r_1435_6_fwd_complex_formation
   KLMA_10789_folding [cell envelope] => r 1435 6 fwd complex [cytoplasm]

7842. r_1435_6_rvs_complex_formation
   KLMA_10789_folding [cell envelope] => r 1435 6 rvs complex [cytoplasm]

7843. r_1436_6_fwd_complex_formation
   KLMA_10789_folding [cell envelope] => r 1436 6 fwd complex [cytoplasm]

7844. r_1436_6_rvs_complex_formation
   KLMA_10789_folding [cell envelope] => r 1436 6 rvs complex [cytoplasm]

7845. r_1441_6_fwd_complex_formation
   KLMA_10789_folding [cell envelope] => r 1441 6 fwd complex [cytoplasm]

7846. r_1441_6_rvs_complex_formation
   KLMA_10789_folding [cell envelope] => r 1441 6 rvs complex [cytoplasm]

7847. r_1451_4_fwd_complex_formation
   KLMA_10789_folding [cell envelope] => r 1451 4 fwd complex [cytoplasm]

7848. r_1451_4_rvs_complex_formation
   KLMA_10789_folding [cell envelope] => r 1451 4 rvs complex [cytoplasm]

7849. r_1452_3_fwd_complex_formation
   KLMA_10789_folding [cell envelope] => r 1452 3 fwd complex [cytoplasm]

7850. r_1452_3_rvs_complex_formation
   KLMA_10789_folding [cell envelope] => r 1452 3 rvs complex [cytoplasm]

7851. r_1453_4_fwd_complex_formation
   KLMA_10789_folding [cell envelope] => r 1453 4 fwd complex [cytoplasm]

7852. r_1453_4_rvs_complex_formation
   KLMA_10789_folding [cell envelope] => r 1453 4 rvs complex [cytoplasm]

7853. r_1454_2_fwd_complex_formation
   KLMA_10789_folding [cell envelope] => r 1454 2 fwd complex [cytoplasm]

7854. r_1454_2_rvs_complex_formation
   KLMA_10789_folding [cell envelope] => r 1454 2 rvs complex [cytoplasm]

7855. r_1455_3_fwd_complex_formation
   KLMA_10789_folding [cell envelope] => r 1455 3 fwd complex [cytoplasm]

7856. r_1455_3_rvs_complex_formation
   KLMA_10789_folding [cell envelope] => r 1455 3 rvs complex [cytoplasm]

7857. r_1456_2_fwd_complex_formation
   KLMA_10789_folding [cell envelope] => r 1456 2 fwd complex [cytoplasm]

7858. r_1456_2_rvs_complex_formation
   KLMA_10789_folding [cell envelope] => r 1456 2 rvs complex [cytoplasm]

7859. r_1457_3_fwd_complex_formation
   KLMA_10789_folding [cell envelope] => r 1457 3 fwd complex [cytoplasm]

7860. r_1457_3_rvs_complex_formation
   KLMA_10789_folding [cell envelope] => r 1457 3 rvs complex [cytoplasm]

7861. r_1458_4_fwd_complex_formation
   KLMA_10789_folding [cell envelope] => r 1458 4 fwd complex [cytoplasm]

7862. r_1458_4_rvs_complex_formation
   KLMA_10789_folding [cell envelope] => r 1458 4 rvs complex [cytoplasm]

7863. r_1459_6_fwd_complex_formation
   KLMA_10789_folding [cell envelope] => r 1459 6 fwd complex [cytoplasm]

7864. r_1459_6_rvs_complex_formation
   KLMA_10789_folding [cell envelope] => r 1459 6 rvs complex [cytoplasm]

7865. r_1460_7_fwd_complex_formation
   KLMA_10789_folding [cell envelope] => r 1460 7 fwd complex [cytoplasm]

7866. r_1460_7_rvs_complex_formation
   KLMA_10789_folding [cell envelope] => r 1460 7 rvs complex [cytoplasm]

7867. r_1461_2_fwd_complex_formation
   KLMA_10789_folding [cell envelope] => r 1461 2 fwd complex [cytoplasm]

7868. r_1461_2_rvs_complex_formation
   KLMA_10789_folding [cell envelope] => r 1461 2 rvs complex [cytoplasm]

7869. r_1464_5_fwd_complex_formation
   KLMA_10789_folding [cell envelope] => r 1464 5 fwd complex [cytoplasm]

7870. r_1464_5_rvs_complex_formation
   KLMA_10789_folding [cell envelope] => r 1464 5 rvs complex [cytoplasm]

7871. r_1465_4_fwd_complex_formation
   KLMA_10789_folding [cell envelope] => r 1465 4 fwd complex [cytoplasm]

7872. r_1465_4_rvs_complex_formation
   KLMA_10789_folding [cell envelope] => r 1465 4 rvs complex [cytoplasm]

7873. r_1467_3_fwd_complex_formation
   KLMA_10789_folding [cell envelope] => r 1467 3 fwd complex [cytoplasm]

7874. r_1467_3_rvs_complex_formation
   KLMA_10789_folding [cell envelope] => r 1467 3 rvs complex [cytoplasm]

7875. r_1468_4_fwd_complex_formation
   KLMA_10789_folding [cell envelope] => r 1468 4 fwd complex [cytoplasm]

7876. r_1468_4_rvs_complex_formation
   KLMA_10789_folding [cell envelope] => r 1468 4 rvs complex [cytoplasm]

7877. r_1469_4_fwd_complex_formation
   KLMA_10789_folding [cell envelope] => r 1469 4 fwd complex [cytoplasm]

7878. r_1469_4_rvs_complex_formation
   KLMA_10789_folding [cell envelope] => r 1469 4 rvs complex [cytoplasm]

7879. r_1471_6_fwd_complex_formation
   KLMA_10789_folding [cell envelope] => r 1471 6 fwd complex [cytoplasm]

7880. r_1471_6_rvs_complex_formation
   KLMA_10789_folding [cell envelope] => r 1471 6 rvs complex [cytoplasm]

7881. r_1472_6_fwd_complex_formation
   KLMA_10789_folding [cell envelope] => r 1472 6 fwd complex [cytoplasm]

7882. r_1472_6_rvs_complex_formation
   KLMA_10789_folding [cell envelope] => r 1472 6 rvs complex [cytoplasm]

7883. r_1473_4_fwd_complex_formation
   KLMA_10789_folding [cell envelope] => r 1473 4 fwd complex [cytoplasm]

7884. r_1473_4_rvs_complex_formation
   KLMA_10789_folding [cell envelope] => r 1473 4 rvs complex [cytoplasm]

7885. r_1474_4_fwd_complex_formation
   KLMA_10789_folding [cell envelope] => r 1474 4 fwd complex [cytoplasm]

7886. r_1474_4_rvs_complex_formation
   KLMA_10789_folding [cell envelope] => r 1474 4 rvs complex [cytoplasm]

7887. Importing KLMA_10794 into mm
   KLMA 10794 peptide [cytoplasm] => KLMA_10794_peptide [mitochondrial membrane]

7888. export KLMA_10794 subunit from mm
   KLMA_10794_subunit [mitochondrial membrane] => KLMA 10794 subunit [cytoplasm]

7889. Importing KLMA_10797 into m
   KLMA 10797 peptide [cytoplasm] => KLMA 10797 peptide [mitochondrion]

7890. export KLMA_10797 subunit from m
   KLMA 10797 subunit [mitochondrion] => KLMA 10797 subunit [cytoplasm]

7891. Importing KLMA_10804 into m
   KLMA 10804 peptide [cytoplasm] => KLMA 10804 peptide [mitochondrion]

7892. export KLMA_10804 subunit from m
   KLMA 10804 subunit [mitochondrion] => KLMA 10804 subunit [cytoplasm]

7893. Importing KLMA_10807 into m
   KLMA 10807 peptide [cytoplasm] => KLMA 10807 peptide [mitochondrion]

7894. export KLMA_10807 subunit from m
   KLMA 10807 subunit [mitochondrion] => KLMA 10807 subunit [cytoplasm]

7895. KLMA_10811 Signal peptidase
   H2O [cytoplasm] + KLMA 10811 translocate 3 [cytoplasm] => KLMA_10811 [endoplasmic reticulum] + KLMA_10811_sp [endoplasmic reticulum]

7896. KLMA_10811_export sp to cytosol
   KLMA_10811_sp [endoplasmic reticulum] => KLMA 10811 sp [cytoplasm]

7897. KLMA 10811 M9 ERADM sec Sbh1p Sss1p Ssh1p Cdc48p Ubx2p Ufd1p Npl4p complex
   8 Ubiquitin for Transfer [cytoplasm] + KLMA_10811_M9_misf_G5 [endoplasmic reticulum] => 8 Ubiquitin [cytoplasm] + KLMA 10811 M9 misf G6 [cytoplasm]

7898. KLMA 10811 M9 ERAD sec Dsk2p Rad23p Png1p Uba1p complex
   KLMA 10811 M9 misf G6 [cytoplasm] => 6 N-acetyl-alpha-D-glucosamine 1-phosphate [cytoplasm] + 21 D-mannose [endoplasmic reticulum] + KLMA 10811 misfolding [cytoplasm]

7899. KLMA 10811 M8 GNG G4 mature GLER COPI formation Arf1p Gea1p Gea2p Rer1p Erd2p Cop1p Sec26p Sec27p Sec21p Ret2p Sec28p Ret3p
   2 H2O [cytoplasm] + 2 GTP [cytoplasm] + KLMA 10811 M8 GNG G4 mature[Golgi] [Golgi] => 2 H+ [cytoplasm] + 2 phosphate [cytoplasm] + 2 GDP [cytoplasm] + KLMA 10811 M8 GNG G4 mature COPI G1 [cytoplasm]

7900. KLMA 10811 M8 GNG G4 mature GLER COPI uncoating and fission Rer1p Ret2p Cop1p Sec27p Sec21p Bet1p
   KLMA 10811 M8 GNG G4 mature COPI G1 [cytoplasm] => KLMA_10811_mature [endoplasmic reticulum]

7901. KLMA_10831 Signal peptidase
   H2O [cytoplasm] + KLMA 10831 translocate 3 [cytoplasm] => KLMA_10831 [endoplasmic reticulum] + KLMA_10831_sp [endoplasmic reticulum]

7902. KLMA_10831_export sp to cytosol
   KLMA_10831_sp [endoplasmic reticulum] => KLMA 10831 sp [cytoplasm]

7903. KLMA_10831_M9_Survaliancecplx formation of misfoled protein_Yos9p_Hrd1p_Hrd3p
   8 Ubiquitin for Transfer [cytoplasm] + KLMA_10831_M9_misf_G5 [endoplasmic reticulum] => 8 Ubiquitin [cytoplasm] + KLMA 10831 M9 misf G6 [cytoplasm]

7904. KLMA 10831 M9 ERAD sec Dsk2p Rad23p Png1p Uba1p complex
   KLMA 10831 M9 misf G6 [cytoplasm] => 10 N-acetyl-alpha-D-glucosamine 1-phosphate [cytoplasm] + 35 D-mannose [endoplasmic reticulum] + KLMA 10831 misfolding [cytoplasm]

7905. KLMA 10831 M8 GNG G4 mature LDSV Arf1p Sec3p Sec5p Sec6p Sec8p Sec10p Sec15p Exo70p Exo84p Sec4p Chc1p Clc1p
   H2O [cytoplasm] + GTP [cytoplasm] + KLMA 10831 M8 GNG G4 mature[Golgi] [Golgi] => H+ [cytoplasm] + phosphate [cytoplasm] + GDP [cytoplasm] + KLMA_10831_folding [cell envelope]

7906. r_1310_12_fwd_complex_formation
   KLMA_10831_folding [cell envelope] => r 1310 12 fwd complex [cytoplasm]

7907. r_1310_12_rvs_complex_formation
   KLMA_10831_folding [cell envelope] => r 1310 12 rvs complex [cytoplasm]

7908. r_1360_12_fwd_complex_formation
   KLMA_10831_folding [cell envelope] => r 1360 12 fwd complex [cytoplasm]

7909. r_1360_12_rvs_complex_formation
   KLMA_10831_folding [cell envelope] => r 1360 12 rvs complex [cytoplasm]

7910. r_1478_26_fwd_complex_formation
   KLMA_10831_folding [cell envelope] => r 1478 26 fwd complex [cytoplasm]

7911. r_1478_26_rvs_complex_formation
   KLMA_10831_folding [cell envelope] => r 1478 26 rvs complex [cytoplasm]

7912. KLMA_10834 Signal peptidase
   H2O [cytoplasm] + KLMA 10834 translocate 3 [cytoplasm] => KLMA_10834 [endoplasmic reticulum] + KLMA_10834_sp [endoplasmic reticulum]

7913. KLMA_10834_export sp to cytosol
   KLMA_10834_sp [endoplasmic reticulum] => KLMA 10834 sp [cytoplasm]

7914. KLMA_10834_DSB_M9_Survaliancecplx formation of misfoled protein_Yos9p_Hrd1p_Hrd3p
   8 Ubiquitin for Transfer [cytoplasm] + KLMA_10834_DSB_M9_misf_G5 [endoplasmic reticulum] => 8 Ubiquitin [cytoplasm] + KLMA 10834 DSB M9 misf G6 [cytoplasm]

7915. KLMA 10834 DSB M9 ERAD sec Dsk2p Rad23p Png1p Uba1p complex
   KLMA 10834 DSB M9 misf G6 [cytoplasm] => 10 N-acetyl-alpha-D-glucosamine 1-phosphate [cytoplasm] + 35 D-mannose [endoplasmic reticulum] + KLMA 10834 misfolding [cytoplasm]

7916. KLMA 10834 DSB M8 GNG G4 mature HDSVI Arf1p Pep12p Swa2p Chc1p Clc1p Apl4p Apl2p Apm1p Aps1p
   H2O [cytoplasm] + GTP [cytoplasm] + KLMA 10834 DSB M8 GNG G4 mature[Golgi] [Golgi] => H+ [cytoplasm] + phosphate [cytoplasm] + GDP [cytoplasm] + KLMA_10834_DSB_M8_GNG_G4_mature [cell envelope]

7917. KLMA 10834 DSB M8 GNG G4 mature HDSVII Vps1p Chc1p Clc1p
   H2O [cytoplasm] + GTP [cytoplasm] + KLMA_10834_DSB_M8_GNG_G4_mature [cell envelope] => H+ [cytoplasm] + phosphate [cytoplasm] + GDP [cytoplasm] + KLMA 10834 folding [extracellular]

7918. r_1140_1_complex_formation
   KLMA 10834 folding [extracellular] => r 1140 1 complex [cytoplasm]

7919. KLMA_10836_Post_translation_PSTA_sec_BIP_NEFS_complex
   13 ATP [cytoplasm] + 13 H2O [cytoplasm] + KLMA 10836 translocate 3 [cytoplasm] => 13 H+ [cytoplasm] + 13 ADP [cytoplasm] + 13 phosphate [cytoplasm] + KLMA_10836 [endoplasmic reticulum]

7920. KLMA_10836_Survaliancecplx formation of misfoled protein_Yos9p_Hrd1p_Hrd3p
   8 Ubiquitin for Transfer [cytoplasm] + KLMA_10836_misf_G5 [endoplasmic reticulum] => 8 Ubiquitin [cytoplasm] + KLMA 10836 misf G6 [cytoplasm]

7921. KLMA 10836 mature LDSV Arf1p Sec3p Sec5p Sec6p Sec8p Sec10p Sec15p Exo70p Exo84p Sec4p Chc1p Clc1p
   H2O [cytoplasm] + GTP [cytoplasm] + KLMA 10836 mature[Golgi] [Golgi] => H+ [cytoplasm] + phosphate [cytoplasm] + GDP [cytoplasm] + KLMA_10836_folding [cell envelope]

7922. r_1320_1_complex_formation
   KLMA_10836_folding [cell envelope] => r 1320 1 complex [cytoplasm]

7923. r_1329_1_complex_formation
   KLMA_10836_folding [cell envelope] => r 1329 1 complex [cytoplasm]

7924. r_1351_1_complex_formation
   KLMA_10836_folding [cell envelope] => r 1351 1 complex [cytoplasm]

7925. r_1386_1_complex_formation
   KLMA_10836_folding [cell envelope] => r 1386 1 complex [cytoplasm]

7926. r_1387_1_complex_formation
   KLMA_10836_folding [cell envelope] => r 1387 1 complex [cytoplasm]

7927. KLMA_20004_Post_translation_PSTA_sec_BIP_NEFS_complex
   20 ATP [cytoplasm] + 20 H2O [cytoplasm] + KLMA 20004 translocate 3 [cytoplasm] => 20 H+ [cytoplasm] + 20 ADP [cytoplasm] + 20 phosphate [cytoplasm] + KLMA_20004 [endoplasmic reticulum]

7928. KLMA_20004_Survaliancecplx formation of misfoled protein_Yos9p_Hrd1p_Hrd3p
   8 Ubiquitin for Transfer [cytoplasm] + KLMA_20004_misf_G5 [endoplasmic reticulum] => 8 Ubiquitin [cytoplasm] + KLMA 20004 misf G6 [cytoplasm]

7929. KLMA 20004 mature LDSV Arf1p Sec3p Sec5p Sec6p Sec8p Sec10p Sec15p Exo70p Exo84p Sec4p Chc1p Clc1p
   H2O [cytoplasm] + GTP [cytoplasm] + KLMA 20004 mature[Golgi] [Golgi] => H+ [cytoplasm] + phosphate [cytoplasm] + GDP [cytoplasm] + KLMA_20004_folding [cell envelope]

7930. r_1615_complex_formation
   KLMA_20004_folding [cell envelope] => r 1615 complex [cytoplasm]

7931. Importing KLMA_20005 into m
   KLMA 20005 peptide [cytoplasm] => KLMA 20005 peptide [mitochondrion]

7932. export KLMA_20005 subunit from m
   KLMA 20005 subunit [mitochondrion] => KLMA 20005 subunit [cytoplasm]

7933. KLMA_20008 Signal peptidase
   H2O [cytoplasm] + KLMA 20008 translocate 3 [cytoplasm] => KLMA_20008 [endoplasmic reticulum] + KLMA_20008_sp [endoplasmic reticulum]

7934. KLMA_20008_OG_EROG_Pmt2p_Pmt5p_Pmt1p_Pmt6p_Pmt4p_Pmt3p_complex ER O-glycosylation
   2 dolichyl D-mannosyl phosphate [endoplasmic reticulum] + KLMA_20008 [endoplasmic reticulum] => 2 dolichyl phosphate[endoplasmic reticulum] + KLMA_20008_OG_M1 [endoplasmic reticulum]

7935. KLMA_20008_export sp to cytosol
   KLMA_20008_sp [endoplasmic reticulum] => KLMA 20008 sp [cytoplasm]

7936. KLMA_20008_OG_M1_M9_Survaliancecplx formation of misfoled protein_Yos9p_Hrd1p_Hrd3p
   8 Ubiquitin for Transfer [cytoplasm] + KLMA_20008_OG_M1_M9_misf_G5 [endoplasmic reticulum] => 8 Ubiquitin [cytoplasm] + KLMA 20008 OG M1 M9 misf G6 [cytoplasm]

7937. KLMA 20008 OG M1 M9 ERAD sec Dsk2p Rad23p Png1p Uba1p complex
   KLMA 20008 OG M1 M9 misf G6 [cytoplasm] => 6 N-acetyl-alpha-D-glucosamine 1-phosphate [cytoplasm] + 23 D-mannose [endoplasmic reticulum] + KLMA 20008 misfolding [cytoplasm]

7938. KLMA 20008 OG M1 M8 GNG G4 GOG G2 mature LDSV Arf1p Sec3p Sec5p Sec6p Sec8p Sec10p Sec15p Exo70p Exo84p Sec4p Chc1p Clc1p
   H2O [cytoplasm] + GTP [cytoplasm] + KLMA 20008 OG M1 M8 GNG G4 GOG G2 mature[Golgi] [Golgi] => H+ [cytoplasm] + phosphate [cytoplasm] + GDP [cytoplasm] + KLMA_20008_folding [cell envelope]

7939. r_1176_5_fwd_complex_formation
   KLMA_20008_folding [cell envelope] => r 1176 5 fwd complex [cytoplasm]

7940. r_1176_5_rvs_complex_formation
   KLMA_20008_folding [cell envelope] => r 1176 5 rvs complex [cytoplasm]

7941. KLMA_20009_Post_translation_PSTA_sec_BIP_NEFS_complex
   7 ATP [cytoplasm] + 7 H2O [cytoplasm] + KLMA 20009 translocate 3 [cytoplasm] => 7 H+ [cytoplasm] + 7 ADP [cytoplasm] + 7 phosphate [cytoplasm] + KLMA_20009 [endoplasmic reticulum]

7942. KLMA_20009_Survaliancecplx formation of misfoled protein_Yos9p_Hrd1p_Hrd3p
   8 Ubiquitin for Transfer [cytoplasm] + KLMA_20009_misf_G5 [endoplasmic reticulum] => 8 Ubiquitin [cytoplasm] + KLMA 20009 misf G6 [cytoplasm]

7943. KLMA 20009 mature LDSV Arf1p Sec3p Sec5p Sec6p Sec8p Sec10p Sec15p Exo70p Exo84p Sec4p Chc1p Clc1p
   H2O [cytoplasm] + GTP [cytoplasm] + KLMA 20009 mature[Golgi] [Golgi] => H+ [cytoplasm] + phosphate [cytoplasm] + GDP [cytoplasm] + KLMA_20009_folding [cell envelope]

7944. r_1554_1_fwd_complex_formation
   KLMA_20009_folding [cell envelope] => r 1554 1 fwd complex [cytoplasm]

7945. r_1554_1_rvs_complex_formation
   KLMA_20009_folding [cell envelope] => r 1554 1 rvs complex [cytoplasm]

7946. r_1563_1_fwd_complex_formation
   KLMA_20009_folding [cell envelope] => r 1563 1 fwd complex [cytoplasm]

7947. r_1563_1_rvs_complex_formation
   KLMA_20009_folding [cell envelope] => r 1563 1 rvs complex [cytoplasm]

7948. KLMA_20033_Post_translation_PSTA_sec_BIP_NEFS_complex
   12 ATP [cytoplasm] + 12 H2O [cytoplasm] + KLMA 20033 translocate 3 [cytoplasm] => 12 H+ [cytoplasm] + 12 ADP [cytoplasm] + 12 phosphate [cytoplasm] + KLMA_20033 [endoplasmic reticulum]

7949. KLMA_20033_Survaliancecplx formation of misfoled protein_Yos9p_Hrd1p_Hrd3p
   8 Ubiquitin for Transfer [cytoplasm] + KLMA_20033_misf_G5 [endoplasmic reticulum] => 8 Ubiquitin [cytoplasm] + KLMA 20033 misf G6 [cytoplasm]

7950. KLMA 20033 mature LDSV Arf1p Sec3p Sec5p Sec6p Sec8p Sec10p Sec15p Exo70p Exo84p Sec4p Chc1p Clc1p
   H2O [cytoplasm] + GTP [cytoplasm] + KLMA 20033 mature[Golgi] [Golgi] => H+ [cytoplasm] + phosphate [cytoplasm] + GDP [cytoplasm] + KLMA_20033_folding [cell envelope]

7951. r_1022_fwd_complex_formation
   KLMA_20033_folding [cell envelope] => r 1022 fwd complex [cytoplasm]

7952. r_1022_rvs_complex_formation
   KLMA_20033_folding [cell envelope] => r 1022 rvs complex [cytoplasm]

7953. Importing KLMA_20043 into m
   KLMA 20043 peptide [cytoplasm] => KLMA 20043 peptide [mitochondrion]

7954. export KLMA_20043 subunit from m
   KLMA 20043 subunit [mitochondrion] => KLMA 20043 subunit [cytoplasm]

7955. KLMA_20048_Post_translation_PSTA_sec_BIP_NEFS_complex
   19 ATP [cytoplasm] + 19 H2O [cytoplasm] + KLMA 20048 translocate 3 [cytoplasm] => 19 H+ [cytoplasm] + 19 ADP [cytoplasm] + 19 phosphate [cytoplasm] + KLMA_20048 [endoplasmic reticulum]

7956. KLMA_20048_Survaliancecplx formation of misfoled protein_Yos9p_Hrd1p_Hrd3p
   8 Ubiquitin for Transfer [cytoplasm] + KLMA_20048_misf_G5 [endoplasmic reticulum] => 8 Ubiquitin [cytoplasm] + KLMA 20048 misf G6 [cytoplasm]

7957. KLMA 20048 mature GLER COPI formation Arf1p Gea1p Gea2p Rer1p Erd2p Cop1p Sec26p Sec27p Sec21p Ret2p Sec28p Ret3p
   2 H2O [cytoplasm] + 2 GTP [cytoplasm] + KLMA 20048 mature[Golgi] [Golgi] => 2 H+ [cytoplasm] + 2 phosphate [cytoplasm] + 2 GDP [cytoplasm] + KLMA 20048 mature COPI G1 [cytoplasm]

7958. KLMA 20048 mature GLER COPI uncoating and fission Rer1p Ret2p Cop1p Sec27p Sec21p Bet1p
   KLMA 20048 mature COPI G1 [cytoplasm] => KLMA_20048_mature [endoplasmic reticulum]

7959. KLMA_20048_mature_GLER3_final demand
   KLMA_20048_mature [endoplasmic reticulum] => KLMA_20048_folding [endoplasmic reticulum membrane]

7960. r_0879_fwd_complex_formation
   KLMA_20048_folding [endoplasmic reticulum membrane] => r 0879 fwd complex [cytoplasm]

7961. r_0879_rvs_complex_formation
   KLMA_20048_folding [endoplasmic reticulum membrane] => r 0879 rvs complex [cytoplasm]

7962. Importing KLMA_20057 into p
   KLMA 20057 peptide [cytoplasm] => KLMA 20057 peptide [peroxisome]

7963. export KLMA_20057 subunit from p
   KLMA 20057 subunit [peroxisome] => KLMA 20057 subunit [cytoplasm]

7964. Importing KLMA_20062 into m
   KLMA 20062 peptide [cytoplasm] => KLMA 20062 peptide [mitochondrion]

7965. export KLMA_20062 subunit from m
   KLMA 20062 subunit [mitochondrion] => KLMA 20062 subunit [cytoplasm]

7966. KLMA_20085 Signal peptidase
   H2O [cytoplasm] + KLMA 20085 translocate 3 [cytoplasm] => KLMA_20085 [endoplasmic reticulum] + KLMA_20085_sp [endoplasmic reticulum]

7967. KLMA_20085_export sp to cytosol
   KLMA_20085_sp [endoplasmic reticulum] => KLMA 20085 sp [cytoplasm]

7968. KLMA_20085_GPI_G6_M9_Survaliancecplx formation of misfoled protein_Yos9p_Hrd1p_Hrd3p
   8 Ubiquitin for Transfer [cytoplasm] + KLMA_20085_GPI_G6_M9_misf_G5 [endoplasmic reticulum] => 8 Ubiquitin [cytoplasm] + KLMA 20085 GPI G6 M9 misf G6 [cytoplasm]

7969. KLMA 20085 GPI G6 M9 ERAD sec Dsk2p Rad23p Png1p Uba1p complex
   KLMA 20085 GPI G6 M9 misf G6 [cytoplasm] => 2 N-acetyl-alpha-D-glucosamine 1-phosphate [cytoplasm] + 7 D-mannose [endoplasmic reticulum] + KLMA 20085 misfolding [cytoplasm]

7970. KLMA 20085 GPI G6 M8 GNG G4 mature LDSV Arf1p Sec3p Sec5p Sec6p Sec8p Sec10p Sec15p Exo70p Exo84p Sec4p Chc1p Clc1p
   H2O [cytoplasm] + GTP [cytoplasm] + KLMA 20085 GPI G6 M8 GNG G4 mature[Golgi] [Golgi] => H+ [cytoplasm] + phosphate [cytoplasm] + GDP [cytoplasm] + KLMA_20085_folding [cell envelope]

7971. r_0177_8_complex_formation
   KLMA_20085_folding [cell envelope] => r 0177 8 complex [cytoplasm]

7972. KLMA_20093 Signal peptidase
   H2O [cytoplasm] + KLMA 20093 translocate 3 [cytoplasm] => KLMA_20093 [endoplasmic reticulum] + KLMA_20093_sp [endoplasmic reticulum]

7973. KLMA_20093_export sp to cytosol
   KLMA_20093_sp [endoplasmic reticulum] => KLMA 20093 sp [cytoplasm]

7974. KLMA_20093_Survaliancecplx formation of misfoled protein_Yos9p_Hrd1p_Hrd3p
   8 Ubiquitin for Transfer [cytoplasm] + KLMA_20093_misf_G5 [endoplasmic reticulum] => 8 Ubiquitin [cytoplasm] + KLMA 20093 misf G6 [cytoplasm]

7975. KLMA 20093 mature GLER COPI formation Arf1p Gea1p Gea2p Rer1p Erd2p Cop1p Sec26p Sec27p Sec21p Ret2p Sec28p Ret3p
   2 H2O [cytoplasm] + 2 GTP [cytoplasm] + KLMA 20093 mature[Golgi] [Golgi] => 2 H+ [cytoplasm] + 2 phosphate [cytoplasm] + 2 GDP [cytoplasm] + KLMA 20093 mature COPI G1 [cytoplasm]

7976. KLMA 20093 mature GLER COPI uncoating and fission Rer1p Ret2p Cop1p Sec27p Sec21p Bet1p
   KLMA 20093 mature COPI G1 [cytoplasm] => KLMA_20093_mature [endoplasmic reticulum]

7977. KLMA_20093_mature_GLER3_final demand
   KLMA_20093_mature [endoplasmic reticulum] => KLMA_20093_folding [endoplasmic reticulum membrane]

7978. r_1223_12_complex_formation
   KLMA_20093_folding [endoplasmic reticulum membrane] => r 1223 12 complex [cytoplasm]

7979. r_1225_12_complex_formation
   KLMA_20093_folding [endoplasmic reticulum membrane] => r 1225 12 complex [cytoplasm]

7980. r_1227_11_complex_formation
   KLMA_20093_folding [endoplasmic reticulum membrane] => r 1227 11 complex [cytoplasm]

7981. r_1229_11_complex_formation
   KLMA_20093_folding [endoplasmic reticulum membrane] => r 1229 11 complex [cytoplasm]

7982. r_1231_11_complex_formation
   KLMA_20093_folding [endoplasmic reticulum membrane] => r 1231 11 complex [cytoplasm]

7983. r_1280_11_complex_formation
   KLMA_20093_folding [endoplasmic reticulum membrane] => r 1280 11 complex [cytoplasm]

7984. r_1287_11_complex_formation
   KLMA_20093_folding [endoplasmic reticulum membrane] => r 1287 11 complex [cytoplasm]

7985. r_1290_11_complex_formation
   KLMA_20093_folding [endoplasmic reticulum membrane] => r 1290 11 complex [cytoplasm]

7986. r_1300_10_complex_formation
   KLMA_20093_folding [endoplasmic reticulum membrane] => r 1300 10 complex [cytoplasm]

7987. r_1302_11_complex_formation
   KLMA_20093_folding [endoplasmic reticulum membrane] => r 1302 11 complex [cytoplasm]

7988. KLMA_20099_Post_translation_PSTA_sec_BIP_NEFS_complex
   7 ATP [cytoplasm] + 7 H2O [cytoplasm] + KLMA 20099 translocate 3 [cytoplasm] => 7 H+ [cytoplasm] + 7 ADP [cytoplasm] + 7 phosphate [cytoplasm] + KLMA_20099 [endoplasmic reticulum]

7989. KLMA_20099_Survaliancecplx formation of misfoled protein_Yos9p_Hrd1p_Hrd3p
   8 Ubiquitin for Transfer [cytoplasm] + KLMA_20099_misf_G5 [endoplasmic reticulum] => 8 Ubiquitin [cytoplasm] + KLMA 20099 misf G6 [cytoplasm]

7990. KLMA 20099 mature LDSV Arf1p Sec3p Sec5p Sec6p Sec8p Sec10p Sec15p Exo70p Exo84p Sec4p Chc1p Clc1p
   H2O [cytoplasm] + GTP [cytoplasm] + KLMA 20099 mature[Golgi] [Golgi] => H+ [cytoplasm] + phosphate [cytoplasm] + GDP [cytoplasm] + KLMA_20099_folding [cell envelope]

7991. r_1554_2_fwd_complex_formation
   KLMA_20099_folding [cell envelope] => r 1554 2 fwd complex [cytoplasm]

7992. r_1554_2_rvs_complex_formation
   KLMA_20099_folding [cell envelope] => r 1554 2 rvs complex [cytoplasm]

7993. r_1563_2_fwd_complex_formation
   KLMA_20099_folding [cell envelope] => r 1563 2 fwd complex [cytoplasm]

7994. r_1563_2_rvs_complex_formation
   KLMA_20099_folding [cell envelope] => r 1563 2 rvs complex [cytoplasm]

7995. Importing KLMA_20105 into m
   KLMA 20105 peptide [cytoplasm] => KLMA 20105 peptide [mitochondrion]

7996. export KLMA_20105 subunit from m
   KLMA 20105 subunit [mitochondrion] => KLMA 20105 subunit [cytoplasm]

7997. KLMA_20114 Signal peptidase
   H2O [cytoplasm] + KLMA 20114 translocate 3 [cytoplasm] => KLMA_20114 [endoplasmic reticulum] + KLMA_20114_sp [endoplasmic reticulum]

7998. KLMA_20114_OG_EROG_Pmt2p_Pmt5p_Pmt1p_Pmt6p_Pmt4p_Pmt3p_complex ER O-glycosylation
   2 dolichyl D-mannosyl phosphate [endoplasmic reticulum] + KLMA_20114 [endoplasmic reticulum] => 2 dolichyl phosphate[endoplasmic reticulum] + KLMA_20114_OG_M1 [endoplasmic reticulum]

7999. KLMA_20114_export sp to cytosol
   KLMA_20114_sp [endoplasmic reticulum] => KLMA 20114 sp [cytoplasm]

8000. KLMA 20114 OG M1 M9 ERADM sec Sbh1p Sss1p Ssh1p Cdc48p Ubx2p Ufd1p Npl4p complex
   8 Ubiquitin for Transfer [cytoplasm] + KLMA_20114_OG_M1_M9_misf_G5 [endoplasmic reticulum] => 8 Ubiquitin [cytoplasm] + KLMA 20114 OG M1 M9 misf G6 [cytoplasm]

8001. KLMA 20114 OG M1 M9 ERAD sec Dsk2p Rad23p Png1p Uba1p complex
   KLMA 20114 OG M1 M9 misf G6 [cytoplasm] => 2 N-acetyl-alpha-D-glucosamine 1-phosphate [cytoplasm] + 9 D-mannose [endoplasmic reticulum] + KLMA 20114 misfolding [cytoplasm]

8002. KLMA 20114 OG M1 M8 GNG G4 GOG G2 mature GLER COPI formation Arf1p Gea1p Gea2p Rer1p Erd2p Cop1p Sec26p Sec27p Sec21p Ret2p Sec28p Ret3p
   2 H2O [cytoplasm] + 2 GTP [cytoplasm] + KLMA 20114 OG M1 M8 GNG G4 GOG G2 mature[Golgi] [Golgi] => 2 H+ [cytoplasm] + 2 phosphate [cytoplasm] + 2 GDP [cytoplasm] + KLMA 20114 OG M1 M8 GNG G4 GOG G2 mature COPI G1 [cytoplasm]

8003. KLMA 20114 OG M1 M8 GNG G4 GOG G2 mature GLER COPI uncoating and fission Rer1p Ret2p Cop1p Sec27p Sec21p Bet1p
   KLMA 20114 OG M1 M8 GNG G4 GOG G2 mature COPI G1 [cytoplasm] => KLMA_20114_mature [endoplasmic reticulum]

8004. KLMA_20114_OG_M1_M8_GNG_G4_GOG_G2_mature_GLER3_final demand
   KLMA_20114_mature [endoplasmic reticulum] => KLMA_20114_folding [endoplasmic reticulum membrane]

8005. r_1173_2_fwd_complex_formation
   KLMA_20114_folding [endoplasmic reticulum membrane] => r 1173 2 fwd complex [cytoplasm]

8006. r_1173_2_rvs_complex_formation
   KLMA_20114_folding [endoplasmic reticulum membrane] => r 1173 2 rvs complex [cytoplasm]

8007. KLMA_20129_Post_translation_PSTA_sec_BIP_NEFS_complex
   7 ATP [cytoplasm] + 7 H2O [cytoplasm] + KLMA 20129 translocate 3 [cytoplasm] => 7 H+ [cytoplasm] + 7 ADP [cytoplasm] + 7 phosphate [cytoplasm] + KLMA_20129 [endoplasmic reticulum]

8008. KLMA_20129_Survaliancecplx formation of misfoled protein_Yos9p_Hrd1p_Hrd3p
   8 Ubiquitin for Transfer [cytoplasm] + KLMA_20129_misf_G5 [endoplasmic reticulum] => 8 Ubiquitin [cytoplasm] + KLMA 20129 misf G6 [cytoplasm]

8009. KLMA 20129 mature LDSV Arf1p Sec3p Sec5p Sec6p Sec8p Sec10p Sec15p Exo70p Exo84p Sec4p Chc1p Clc1p
   H2O [cytoplasm] + GTP [cytoplasm] + KLMA 20129 mature[Golgi] [Golgi] => H+ [cytoplasm] + phosphate [cytoplasm] + GDP [cytoplasm] + KLMA_20129_folding [cell envelope]

8010. r_1631_1_fwd_complex_formation
   KLMA_20129_folding [cell envelope] => r 1631 1 fwd complex [cytoplasm]

8011. r_1631_1_rvs_complex_formation
   KLMA_20129_folding [cell envelope] => r 1631 1 rvs complex [cytoplasm]

8012. KLMA_20151 Signal peptidase
   H2O [cytoplasm] + KLMA 20151 translocate 3 [cytoplasm] => KLMA_20151 [endoplasmic reticulum] + KLMA_20151_sp [endoplasmic reticulum]

8013. KLMA_20151_export sp to cytosol
   KLMA_20151_sp [endoplasmic reticulum] => KLMA 20151 sp [cytoplasm]

8014. KLMA_20151_M9_Survaliancecplx formation of misfoled protein_Yos9p_Hrd1p_Hrd3p
   8 Ubiquitin for Transfer [cytoplasm] + KLMA_20151_M9_misf_G5 [endoplasmic reticulum] => 8 Ubiquitin [cytoplasm] + KLMA 20151 M9 misf G6 [cytoplasm]

8015. KLMA 20151 M9 ERAD sec Dsk2p Rad23p Png1p Uba1p complex
   KLMA 20151 M9 misf G6 [cytoplasm] => 6 N-acetyl-alpha-D-glucosamine 1-phosphate [cytoplasm] + 21 D-mannose [endoplasmic reticulum] + KLMA 20151 misfolding [cytoplasm]

8016. KLMA 20151 M8 GNG G4 mature LDSV Arf1p Sec3p Sec5p Sec6p Sec8p Sec10p Sec15p Exo70p Exo84p Sec4p Chc1p Clc1p
   H2O [cytoplasm] + GTP [cytoplasm] + KLMA 20151 M8 GNG G4 mature[Golgi] [Golgi] => H+ [cytoplasm] + phosphate [cytoplasm] + GDP [cytoplasm] + KLMA_20151_folding [cell envelope]

8017. r_1414_7_fwd_complex_formation
   KLMA_20151_folding [cell envelope] => r 1414 7 fwd complex [cytoplasm]

8018. r_1414_7_rvs_complex_formation
   KLMA_20151_folding [cell envelope] => r 1414 7 rvs complex [cytoplasm]

8019. r_1415_19_fwd_complex_formation
   KLMA_20151_folding [cell envelope] => r 1415 19 fwd complex [cytoplasm]

8020. r_1415_19_rvs_complex_formation
   KLMA_20151_folding [cell envelope] => r 1415 19 rvs complex [cytoplasm]

8021. r_1425_21_fwd_complex_formation
   KLMA_20151_folding [cell envelope] => r 1425 21 fwd complex [cytoplasm]

8022. r_1425_21_rvs_complex_formation
   KLMA_20151_folding [cell envelope] => r 1425 21 rvs complex [cytoplasm]

8023. r_1435_19_fwd_complex_formation
   KLMA_20151_folding [cell envelope] => r 1435 19 fwd complex [cytoplasm]

8024. r_1435_19_rvs_complex_formation
   KLMA_20151_folding [cell envelope] => r 1435 19 rvs complex [cytoplasm]

8025. r_1436_19_fwd_complex_formation
   KLMA_20151_folding [cell envelope] => r 1436 19 fwd complex [cytoplasm]

8026. r_1436_19_rvs_complex_formation
   KLMA_20151_folding [cell envelope] => r 1436 19 rvs complex [cytoplasm]

8027. r_1441_19_fwd_complex_formation
   KLMA_20151_folding [cell envelope] => r 1441 19 fwd complex [cytoplasm]

8028. r_1441_19_rvs_complex_formation
   KLMA_20151_folding [cell envelope] => r 1441 19 rvs complex [cytoplasm]

8029. r_1447_8_fwd_complex_formation
   KLMA_20151_folding [cell envelope] => r 1447 8 fwd complex [cytoplasm]

8030. r_1447_8_rvs_complex_formation
   KLMA_20151_folding [cell envelope] => r 1447 8 rvs complex [cytoplasm]

8031. r_1452_23_fwd_complex_formation
   KLMA_20151_folding [cell envelope] => r 1452 23 fwd complex [cytoplasm]

8032. r_1452_23_rvs_complex_formation
   KLMA_20151_folding [cell envelope] => r 1452 23 rvs complex [cytoplasm]

8033. r_1453_21_fwd_complex_formation
   KLMA_20151_folding [cell envelope] => r 1453 21 fwd complex [cytoplasm]

8034. r_1453_21_rvs_complex_formation
   KLMA_20151_folding [cell envelope] => r 1453 21 rvs complex [cytoplasm]

8035. r_1455_19_fwd_complex_formation
   KLMA_20151_folding [cell envelope] => r 1455 19 fwd complex [cytoplasm]

8036. r_1455_19_rvs_complex_formation
   KLMA_20151_folding [cell envelope] => r 1455 19 rvs complex [cytoplasm]

8037. r_1457_17_fwd_complex_formation
   KLMA_20151_folding [cell envelope] => r 1457 17 fwd complex [cytoplasm]

8038. r_1457_17_rvs_complex_formation
   KLMA_20151_folding [cell envelope] => r 1457 17 rvs complex [cytoplasm]

8039. r_1458_22_fwd_complex_formation
   KLMA_20151_folding [cell envelope] => r 1458 22 fwd complex [cytoplasm]

8040. r_1458_22_rvs_complex_formation
   KLMA_20151_folding [cell envelope] => r 1458 22 rvs complex [cytoplasm]

8041. r_1459_22_fwd_complex_formation
   KLMA_20151_folding [cell envelope] => r 1459 22 fwd complex [cytoplasm]

8042. r_1459_22_rvs_complex_formation
   KLMA_20151_folding [cell envelope] => r 1459 22 rvs complex [cytoplasm]

8043. r_1460_27_fwd_complex_formation
   KLMA_20151_folding [cell envelope] => r 1460 27 fwd complex [cytoplasm]

8044. r_1460_27_rvs_complex_formation
   KLMA_20151_folding [cell envelope] => r 1460 27 rvs complex [cytoplasm]

8045. r_1464_28_fwd_complex_formation
   KLMA_20151_folding [cell envelope] => r 1464 28 fwd complex [cytoplasm]

8046. r_1464_28_rvs_complex_formation
   KLMA_20151_folding [cell envelope] => r 1464 28 rvs complex [cytoplasm]

8047. r_1465_21_fwd_complex_formation
   KLMA_20151_folding [cell envelope] => r 1465 21 fwd complex [cytoplasm]

8048. r_1465_21_rvs_complex_formation
   KLMA_20151_folding [cell envelope] => r 1465 21 rvs complex [cytoplasm]

8049. r_1467_20_fwd_complex_formation
   KLMA_20151_folding [cell envelope] => r 1467 20 fwd complex [cytoplasm]

8050. r_1467_20_rvs_complex_formation
   KLMA_20151_folding [cell envelope] => r 1467 20 rvs complex [cytoplasm]

8051. r_1468_21_fwd_complex_formation
   KLMA_20151_folding [cell envelope] => r 1468 21 fwd complex [cytoplasm]

8052. r_1468_21_rvs_complex_formation
   KLMA_20151_folding [cell envelope] => r 1468 21 rvs complex [cytoplasm]

8053. r_1469_21_fwd_complex_formation
   KLMA_20151_folding [cell envelope] => r 1469 21 fwd complex [cytoplasm]

8054. r_1469_21_rvs_complex_formation
   KLMA_20151_folding [cell envelope] => r 1469 21 rvs complex [cytoplasm]

8055. r_1471_22_fwd_complex_formation
   KLMA_20151_folding [cell envelope] => r 1471 22 fwd complex [cytoplasm]

8056. r_1471_22_rvs_complex_formation
   KLMA_20151_folding [cell envelope] => r 1471 22 rvs complex [cytoplasm]

8057. r_1472_22_fwd_complex_formation
   KLMA_20151_folding [cell envelope] => r 1472 22 fwd complex [cytoplasm]

8058. r_1472_22_rvs_complex_formation
   KLMA_20151_folding [cell envelope] => r 1472 22 rvs complex [cytoplasm]

8059. r_1473_22_fwd_complex_formation
   KLMA_20151_folding [cell envelope] => r 1473 22 fwd complex [cytoplasm]

8060. r_1473_22_rvs_complex_formation
   KLMA_20151_folding [cell envelope] => r 1473 22 rvs complex [cytoplasm]

8061. r_1474_22_fwd_complex_formation
   KLMA_20151_folding [cell envelope] => r 1474 22 fwd complex [cytoplasm]

8062. r_1474_22_rvs_complex_formation
   KLMA_20151_folding [cell envelope] => r 1474 22 rvs complex [cytoplasm]

8063. r_1475_21_fwd_complex_formation
   KLMA_20151_folding [cell envelope] => r 1475 21 fwd complex [cytoplasm]

8064. r_1475_21_rvs_complex_formation
   KLMA_20151_folding [cell envelope] => r 1475 21 rvs complex [cytoplasm]

8065. r_1478_25_fwd_complex_formation
   KLMA_20151_folding [cell envelope] => r 1478 25 fwd complex [cytoplasm]

8066. r_1478_25_rvs_complex_formation
   KLMA_20151_folding [cell envelope] => r 1478 25 rvs complex [cytoplasm]

8067. Importing KLMA_20158 into m
   KLMA 20158 peptide [cytoplasm] => KLMA 20158 peptide [mitochondrion]

8068. export KLMA_20158 subunit from m
   KLMA 20158 subunit [mitochondrion] => KLMA 20158 subunit [cytoplasm]

8069. Importing KLMA_20172 into m
   KLMA 20172 peptide [cytoplasm] => KLMA 20172 peptide [mitochondrion]

8070. export KLMA_20172 subunit from m
   KLMA 20172 subunit [mitochondrion] => KLMA 20172 subunit [cytoplasm]

8071. KLMA_20193_Post_translation_PSTA_sec_BIP_NEFS_complex
   21 ATP [cytoplasm] + 21 H2O [cytoplasm] + KLMA 20193 translocate 3 [cytoplasm] => 21 H+ [cytoplasm] + 21 ADP [cytoplasm] + 21 phosphate [cytoplasm] + KLMA_20193 [endoplasmic reticulum]

8072. KLMA_20193_Survaliancecplx formation of misfoled protein_Yos9p_Hrd1p_Hrd3p
   8 Ubiquitin for Transfer [cytoplasm] + KLMA_20193_misf_G5 [endoplasmic reticulum] => 8 Ubiquitin [cytoplasm] + KLMA 20193 misf G6 [cytoplasm]

8073. KLMA 20193 mature LDSV Arf1p Sec3p Sec5p Sec6p Sec8p Sec10p Sec15p Exo70p Exo84p Sec4p Chc1p Clc1p
   H2O [cytoplasm] + GTP [cytoplasm] + KLMA 20193 mature[Golgi] [Golgi] => H+ [cytoplasm] + phosphate [cytoplasm] + GDP [cytoplasm] + KLMA_20193_folding [cell envelope]

8074. r_1223_7_complex_formation
   KLMA_20193_folding [cell envelope] => r 1223 7 complex [cytoplasm]

8075. r_1225_7_complex_formation
   KLMA_20193_folding [cell envelope] => r 1225 7 complex [cytoplasm]

8076. r_1242_complex_formation
   KLMA_20193_folding [cell envelope] => r 1242 complex [cytoplasm]

8077. r_1281_complex_formation
   KLMA_20193_folding [cell envelope] => r 1281 complex [cytoplasm]

8078. r_1291_complex_formation
   KLMA_20193_folding [cell envelope] => r 1291 complex [cytoplasm]

8079. r_1292_complex_formation
   KLMA_20193_folding [cell envelope] => r 1292 complex [cytoplasm]

8080. r_1298_complex_formation
   KLMA_20193_folding [cell envelope] => r 1298 complex [cytoplasm]

8081. KLMA_20202_Post_translation_PSTA_sec_BIP_NEFS_complex
   12 ATP [cytoplasm] + 12 H2O [cytoplasm] + KLMA 20202 translocate 3 [cytoplasm] => 12 H+ [cytoplasm] + 12 ADP [cytoplasm] + 12 phosphate [cytoplasm] + KLMA_20202 [endoplasmic reticulum]

8082. KLMA_20202_Survaliancecplx formation of misfoled protein_Yos9p_Hrd1p_Hrd3p
   8 Ubiquitin for Transfer [cytoplasm] + KLMA_20202_misf_G5 [endoplasmic reticulum] => 8 Ubiquitin [cytoplasm] + KLMA 20202 misf G6 [cytoplasm]

8083. KLMA 20202 mature LDSV Arf1p Sec3p Sec5p Sec6p Sec8p Sec10p Sec15p Exo70p Exo84p Sec4p Chc1p Clc1p
   H2O [cytoplasm] + GTP [cytoplasm] + KLMA 20202 mature[Golgi] [Golgi] => H+ [cytoplasm] + phosphate [cytoplasm] + GDP [cytoplasm] + KLMA_20202_folding [cell envelope]

8084. r_0989_2_fwd_complex_formation
   KLMA_20202_folding [cell envelope] => r 0989 2 fwd complex [cytoplasm]

8085. r_0989_2_rvs_complex_formation
   KLMA_20202_folding [cell envelope] => r 0989 2 rvs complex [cytoplasm]

8086. r_0991_2_complex_formation
   KLMA_20202_folding [cell envelope] => r 0991 2 complex [cytoplasm]

Subsystem: Transport